Butanoate metabolism in Listeria monocytogenes 4a L99
Subsystem of AGORA 1.03 Listeria monocytogenes 4a L99, a genome-scale metabolic model of Listeria monocytogenes 4a L99. It holds 5 reactions and 3 genes.

reaction | equation | compartment | EC | gene rule | PMID
ACACCTr: Acetyl-CoA:acetoacetyl-CoA transferase, reversible | Acetoacetyl-CoA + acetate ⇌ acetoacetate + Acetyl-CoA | cytosol | - | 565047.3.peg.2262 | -
ACTNDH: acetoin dehydrogenase complex | (R)-Acetoin + CoA + NAD+ ⇌ acetaldehyde + Acetyl-CoA + H+ + NADH | cytosol | - | - | -
BUTCTr: Acetyl-CoA:butyrate-CoA transferase, reversible | acetate + Butanoyl-CoA ⇌ Acetyl-CoA + butyrate | cytosol | - | 565047.3.peg.2262 | -
BUTKr: Butyrate kinase, reversible | ATP + butyrate ⇌ ADP + Butanoyl phosphate | cytosol | 2.7.2.7 | 565047.3.peg.1446 | -
ACLDC: acetolactate decarboxylase | (S)-2-Acetolactate + H+ → (R)-Acetoin + CO2 | cytosol | 4.1.1.5 | 565047.3.peg.2069 | -

Genes: 565047.3.peg.2262, 565047.3.peg.2069, 565047.3.peg.1446